ecModel_batch (SysBioChalmers/EnzymeConstrained_humanModels): Beta oxidation of di-unsaturated fatty acids (n-6) (mitochondrial)
Organism: Homo sapiens
42 reactions and 15 genes.

1. (arm)
   FAD + linoleoyl-CoA → pmet_HMR_3275  (mitochondria)
   Genes: ACADVL or ACADM or ACAD9

2. (No1)
   6.825e-06 prot_P49748 [extracellular] + pmet_HMR_3275 [mitochondria] → FADH2 [mitochondria] + trans,cis,cis-2,9,12-octadecatrienoyl-CoA [mitochondria]
   Genes: ACADVL

3. (No1)
   H2O [mitochondria] + trans,cis,cis-2,9,12-octadecatrienoyl-CoA [mitochondria] + 4.9017e-08 prot_P30084 [extracellular] + 4.9017e-08 prot_P40939 [extracellular] + 4.9017e-08 prot_Q08426 [extracellular] → (3S)-3-hydroxylinoleoyl-CoA [mitochondria]
   Genes: HADHA and EHHADH and ECHS1

4. (No1)
   (3S)-3-hydroxylinoleoyl-CoA [mitochondria] + NAD+ [mitochondria] + 1.5288e-07 prot_P40939 [extracellular] + 1.5288e-07 prot_Q16836 [extracellular] + 1.5288e-07 prot_Q99714 [extracellular] → 3-oxolinoleoyl-CoA [mitochondria] + H+ [mitochondria] + NADH [mitochondria]
   Genes: HSD17B10 and HADHA and HADH

5. (No1)
   3-oxolinoleoyl-CoA [mitochondria] + CoA [mitochondria] + 1.8769e-05 prot_P40939 [extracellular] + 1.8769e-05 prot_P42765 [extracellular] + 1.8769e-05 prot_P55084 [extracellular] → acetyl-CoA [mitochondria] + cis,cis-palmito-7,10-dienoyl-CoA [mitochondria]
   Genes: HADHA and HADHB and ACAA2

6. (arm)
   cis,cis-palmito-7,10-dienoyl-CoA + FAD → pmet_HMR_3280  (mitochondria)
   Genes: ACADVL or ACADM or ACAD9

7. (No1)
   6.825e-06 prot_P49748 [extracellular] + pmet_HMR_3280 [mitochondria] → FADH2 [mitochondria] + trans,cis,cis-2,7,10-hexadecatrienoyl-CoA [mitochondria]
   Genes: ACADVL

8. (No1)
   H2O [mitochondria] + trans,cis,cis-2,7,10-hexadecatrienoyl-CoA [mitochondria] + 4.9017e-08 prot_P30084 [extracellular] + 4.9017e-08 prot_P40939 [extracellular] + 4.9017e-08 prot_Q08426 [extracellular] → (3S)-3-hydroxy-cis,cis-palmito-7,10-dienoyl-CoA [mitochondria]
   Genes: HADHA and EHHADH and ECHS1

9. (No1)
   (3S)-3-hydroxy-cis,cis-palmito-7,10-dienoyl-CoA [mitochondria] + NAD+ [mitochondria] + 1.5288e-07 prot_P40939 [extracellular] + 1.5288e-07 prot_Q16836 [extracellular] + 1.5288e-07 prot_Q99714 [extracellular] → 3-oxo-cis,cis-7,10-hexadecadienoyl-CoA [mitochondria] + H+ [mitochondria] + NADH [mitochondria]
   Genes: HSD17B10 and HADHA and HADH

10. (No1)
   3-oxo-cis,cis-7,10-hexadecadienoyl-CoA [mitochondria] + CoA [mitochondria] + 1.8769e-05 prot_P40939 [extracellular] + 1.8769e-05 prot_P42765 [extracellular] + 1.8769e-05 prot_P55084 [extracellular] → acetyl-CoA [mitochondria] + cis,cis-myristo-5,8-dienoyl-CoA [mitochondria]
   Genes: HADHA and HADHB and ACAA2

11. (arm)
   cis,cis-myristo-5,8-dienoyl-CoA + FAD → pmet_HMR_3284  (mitochondria)
   Genes: ACADVL or ACADM or ACAD9

12. (No1)
   6.825e-06 prot_P49748 [extracellular] + pmet_HMR_3284 [mitochondria] → FADH2 [mitochondria] + trans-2-cis,cis-5,8-tetradecatrienoyl-CoA [mitochondria]
   Genes: ACADVL

13. (No1)
   H2O [mitochondria] + trans-2-cis,cis-5,8-tetradecatrienoyl-CoA [mitochondria] + 4.9017e-08 prot_P30084 [extracellular] + 4.9017e-08 prot_P40939 [extracellular] + 4.9017e-08 prot_Q08426 [extracellular] → 3(S)-hydroxy-(5Z,8Z)-tetradecadienoyl-CoA [mitochondria]
   Genes: HADHA and EHHADH and ECHS1

14. (No1)
   3(S)-hydroxy-(5Z,8Z)-tetradecadienoyl-CoA [mitochondria] + NAD+ [mitochondria] + 1.5288e-07 prot_P40939 [extracellular] + 1.5288e-07 prot_Q16836 [extracellular] + 1.5288e-07 prot_Q99714 [extracellular] → 3-oxo-cis,cis-5,8-tetradecadienoyl-CoA [mitochondria] + H+ [mitochondria] + NADH [mitochondria]
   Genes: HSD17B10 and HADHA and HADH

15. (No1)
   3-oxo-cis,cis-5,8-tetradecadienoyl-CoA [mitochondria] + CoA [mitochondria] + 1.8769e-05 prot_P40939 [extracellular] + 1.8769e-05 prot_P42765 [extracellular] + 1.8769e-05 prot_P55084 [extracellular] → acetyl-CoA [mitochondria] + cis,cis-3,6-dodecadienoyl-CoA [mitochondria]
   Genes: HADHA and HADHB and ACAA2

16. (arm)
   cis,cis-3,6-dodecadienoyl-CoA → pmet_HMR_3288  (mitochondria)
   Genes: ECH1 or EHHADH or ECI1 or ECI2

17. (No1)
   5.6805e-08 prot_Q13011 [extracellular] + pmet_HMR_3288 [mitochondria] → trans,cis-lauro-2,6-dienoyl-CoA [mitochondria]
   Genes: ECH1

18. (No1)
   H2O [mitochondria] + trans,cis-lauro-2,6-dienoyl-CoA [mitochondria] + 4.9017e-08 prot_P30084 [extracellular] + 4.9017e-08 prot_P40939 [extracellular] + 4.9017e-08 prot_Q08426 [extracellular] → (3S)-3-hydroxydodec-cis-6-enoyl-CoA [mitochondria]
   Genes: HADHA and EHHADH and ECHS1

19. (No1)
   (3S)-3-hydroxydodec-cis-6-enoyl-CoA [mitochondria] + NAD+ [mitochondria] + 1.5288e-07 prot_P40939 [extracellular] + 1.5288e-07 prot_Q16836 [extracellular] + 1.5288e-07 prot_Q99714 [extracellular] → 3-oxolaur-6-cis-enoyl-CoA [mitochondria] + H+ [mitochondria] + NADH [mitochondria]
   Genes: HSD17B10 and HADHA and HADH

20. (No1)
   3-oxolaur-6-cis-enoyl-CoA [mitochondria] + CoA [mitochondria] + 1.8769e-05 prot_P40939 [extracellular] + 1.8769e-05 prot_P42765 [extracellular] + 1.8769e-05 prot_P55084 [extracellular] → 4-cis-decenoyl-CoA [mitochondria] + acetyl-CoA [mitochondria]
   Genes: HADHA and HADHB and ACAA2

21. (arm)
   4-cis-decenoyl-CoA + FAD → pmet_HMR_3294  (mitochondria)
   Genes: ACADVL or ACADM or ACAD9

22. (No1)
   6.825e-06 prot_P49748 [extracellular] + pmet_HMR_3294 [mitochondria] → 2-trans-4-cis-decadienoyl-CoA [mitochondria] + FADH2 [mitochondria]
   Genes: ACADVL

23. (arm)
   2-trans-4-cis-decadienoyl-CoA + H+ + NADH → pmet_HMR_3296  (mitochondria)
   Genes: DECR1 or DECR2

24. (No1)
   6.4094e-05 prot_Q16698 [extracellular] + pmet_HMR_3296 [mitochondria] → NAD+ [mitochondria] + trans-3-decenoyl-CoA [mitochondria]
   Genes: DECR1

25. (reversible) (arm)
   trans-3-decenoyl-CoA → pmet_HMR_3298_REV  (mitochondria)
   Genes: ECI1 or ECI2

26. (reversible) (No1)
   1.0175e-05 prot_P42126 [extracellular] + pmet_HMR_3298_REV [mitochondria] → (2E)-decenoyl-CoA [mitochondria]
   Genes: ECI1

27. (arm)
   (2E)-decenoyl-CoA → pmet_HMR_3298  (mitochondria)
   Genes: ECI1 or ECI2

28. (No1)
   1.0175e-05 prot_P42126 [extracellular] + pmet_HMR_3298 [mitochondria] → trans-3-decenoyl-CoA [mitochondria]
   Genes: ECI1

29. (No2)
   1.0175e-05 prot_O75521 [extracellular] + pmet_HMR_3298 [mitochondria] → trans-3-decenoyl-CoA [mitochondria]
   Genes: ECI2

30. (reversible) (No2)
   1.0175e-05 prot_O75521 [extracellular] + pmet_HMR_3298_REV [mitochondria] → (2E)-decenoyl-CoA [mitochondria]
   Genes: ECI2

31. (No2)
   6.4094e-05 prot_Q9NUI1 [extracellular] + pmet_HMR_3296 [mitochondria] → NAD+ [mitochondria] + trans-3-decenoyl-CoA [mitochondria]
   Genes: DECR2

32. (No2)
   1.4468e-05 prot_P11310 [extracellular] + pmet_HMR_3294 [mitochondria] → 2-trans-4-cis-decadienoyl-CoA [mitochondria] + FADH2 [mitochondria]
   Genes: ACADM

33. (No3)
   2.8637e-08 prot_Q9H845 [extracellular] + pmet_HMR_3294 [mitochondria] → 2-trans-4-cis-decadienoyl-CoA [mitochondria] + FADH2 [mitochondria]
   Genes: ACAD9

34. (No2)
   1.5288e-07 prot_Q08426 [extracellular] + pmet_HMR_3288 [mitochondria] → trans,cis-lauro-2,6-dienoyl-CoA [mitochondria]
   Genes: EHHADH

35. (No3)
   1.0175e-05 prot_P42126 [extracellular] + pmet_HMR_3288 [mitochondria] → trans,cis-lauro-2,6-dienoyl-CoA [mitochondria]
   Genes: ECI1

36. (No4)
   1.0175e-05 prot_O75521 [extracellular] + pmet_HMR_3288 [mitochondria] → trans,cis-lauro-2,6-dienoyl-CoA [mitochondria]
   Genes: ECI2

37. (No2)
   1.4468e-05 prot_P11310 [extracellular] + pmet_HMR_3284 [mitochondria] → FADH2 [mitochondria] + trans-2-cis,cis-5,8-tetradecatrienoyl-CoA [mitochondria]
   Genes: ACADM

38. (No3)
   2.8637e-08 prot_Q9H845 [extracellular] + pmet_HMR_3284 [mitochondria] → FADH2 [mitochondria] + trans-2-cis,cis-5,8-tetradecatrienoyl-CoA [mitochondria]
   Genes: ACAD9

39. (No2)
   1.4468e-05 prot_P11310 [extracellular] + pmet_HMR_3280 [mitochondria] → FADH2 [mitochondria] + trans,cis,cis-2,7,10-hexadecatrienoyl-CoA [mitochondria]
   Genes: ACADM

40. (No3)
   2.8637e-08 prot_Q9H845 [extracellular] + pmet_HMR_3280 [mitochondria] → FADH2 [mitochondria] + trans,cis,cis-2,7,10-hexadecatrienoyl-CoA [mitochondria]
   Genes: ACAD9

41. (No2)
   1.4468e-05 prot_P11310 [extracellular] + pmet_HMR_3275 [mitochondria] → FADH2 [mitochondria] + trans,cis,cis-2,9,12-octadecatrienoyl-CoA [mitochondria]
   Genes: ACADM

42. (No3)
   2.8637e-08 prot_Q9H845 [extracellular] + pmet_HMR_3275 [mitochondria] → FADH2 [mitochondria] + trans,cis,cis-2,9,12-octadecatrienoyl-CoA [mitochondria]
   Genes: ACAD9

Genes: ACADVL, ACADM, ACAD9, HADHA, EHHADH, ECHS1, HSD17B10, HADH, HADHB, ACAA2, ECH1, ECI1, ECI2, DECR1, DECR2